Nitrogen metabolism in Escherichia coli str. K-12 substr. MG1655
Subsystem of OPyruModel (HelgeMonsson/MasterThesis), a genome-scale metabolic model of Escherichia coli str. K-12 substr. MG1655. It holds 17 reactions and 19 genes.
The model file names no subsystems; reactions are grouped by the subsystem or pathway that their identifiers have in BiGG, VMH, KEGG or MetaCyc, so a group may be only a fragment of its pathway.

reaction | equation | compartment | EC | gene rule | PMID
4-(2-Aminoethyl)-1,2-benzenediol:oxygen oxidoreductase(deaminating)(flavin-containing) | Dopamine + H2O + O2 => 3,4-Dihydroxyphenylacetaldehyde + Hydrogen peroxide + Ammonium | periplasm | 1.4.3.21, 1.4.3.4, 1.4.9.2 | tynA | -
Allantoinase | Allantoin + H2O => Allantoate + H+ | cytosol | 3.5.2.5 | allB | -
Allantoate amidinohydrolase | Allantoate + H2O + 2 H+ => CO2 + Ammonium + S-ureidoglycine | cytosol | - | allC | -
Ureidoglycine aminohydrolase | H2O + S-ureidoglycine => Ammonium + (-)-Ureidoglycolate | cytosol | - | allE | -
Ureidoglycolate hydrolase | H2O + 2 H+ + (-)-Ureidoglycolate => CO2 + Glyoxylate + 2 Ammonium | cytosol | 3.5.1.116, 3.5.3.19 | allA | -
Carbamate kinase | ATP + CO2 + Ammonium <=> ADP + Carbamoyl phosphate + 2 H+ | cytosol | 2.7.2.2 | ybcF | -
Cyanate aminohydrolase | Cyanate + 3 H+ + Bicarbonate => 2 CO2 + Ammonium | cytosol | 4.2.1.104 | cynS | -
NADH:flavorubredoxin oxidoreductase | H+ + Nicotinamide adenine dinucleotide - reduced + 2 Nitric oxide => H2O + Nitrous oxide + Nicotinamide adenine dinucleotide | cytosol | 1.7.1.14 | norW and norV | -
Nitrate reductase (Ubiquinol-8) | Nitrate [periplasm] + Ubiquinol-8 [cytosol] => H2O [periplasm] + Nitrite [periplasm] + Ubiquinone-8 [cytosol] | several | - | napG and napC and napH and napA and napB | -
Nitrite Reductase (Ubiquinole-8, periplasm) | 2 H+ [periplasm] + Nitrite [periplasm] + 3 Ubiquinol-8 [cytosol] => 2 H2O [periplasm] + Ammonium [periplasm] + 3 Ubiquinone-8 [cytosol] | several | - | nrfA and nrfB and nrfC and nrfD | -
Nitrite Reductase (Menaquinole-8, periplasm) | 2 H+ [periplasm] + 3 Menaquinol 8 [cytosol] + Nitrite [periplasm] => 2 H2O [periplasm] + 3 Menaquinone 8 [cytosol] + Ammonium [periplasm] | several | - | nrfA and nrfB and nrfC and nrfD | -
Nitrate reductase (Menaquinol-8) (periplasm) | Menaquinol 8 [cytosol] + Nitrate [periplasm] => H2O [periplasm] + Menaquinone 8 [cytosol] + Nitrite [periplasm] | several | 1.7.99.4 | napA and napB and napC | -
Nitric oxide dioxygenase | Nicotinamide adenine dinucleotide - reduced + 2 Nitric oxide + 2 O2 => H+ + Nicotinamide adenine dinucleotide + 2 Nitrate | cytosol | 1.14.12.17 | hmp | -
Nitric oxide dioxygenase | Nicotinamide adenine dinucleotide phosphate - reduced + 2 Nitric oxide + 2 O2 => H+ + Nicotinamide adenine dinucleotide phosphate + 2 Nitrate | cytosol | 1.14.12.17 | hmp | -
Oxamate transcarbamoylase | Oxalureate + Phosphate => Carbamoyl phosphate + Oxamate | cytosol | 2.1.3.5 | - | -
Phenethylamine oxidase | H2O + O2 + Phenethylamine => Hydrogen peroxide + Ammonium + Phenylacetaldehyde | periplasm | 1.4.3.21, 1.4.3.22, 1.4.3.4 | tynA | -
Tyramine:oxygen oxidoreductase(deaminating)(flavin-containing) (periplasm) | H2O + O2 + Tyramine => 4-Hydroxyphenylacetaldehyde + Hydrogen peroxide + Ammonium | periplasm | 1.4.3.21, 1.4.3.22, 1.4.3.4 | tynA | -

Genes: tynA, allC, allB, ybcF, cynS, norW, norV, napG, napC, napH, napA, napB, hmp, nrfA, nrfB, nrfC, nrfD, allE, allA